Cardiolipin Biosynthesis CL(22:5(7Z,10Z,13Z,16Z,19Z)/18:2(9Z,12Z)/18:1(9Z)/18:1(9Z)) (SMP0705492)

Organism: Rattus norvegicus
Category: Metabolite Pathway / Metabolic

Description
Cardiolipin (CL) is an important component of the inner mitochondrial membrane where it constitutes about 20% of the total lipid composition. It is essential for the optimal function of numerous enzymes that are involved in mitochondrial energy metabolism (Wikipedia). Cardiolipin biosynthesis occurs mainly in the mitochondria, but there also exists an alternative synthesis route for CDP-diacylglycerol that takes place in the endoplasmic reticulum. This second route may supplement this pathway. All membrane-localized enzymes are coloured dark green in the image. First, dihydroxyacetone phosphate (or glycerone phosphate) from glycolysis is used by the cytosolic enzyme glycerol-3-phosphate dehydrogenase [NAD(+)] to synthesize sn-glycerol 3-phosphate. Second, the mitochondrial outer membrane enzyme glycerol-3-phosphate acyltransferase esterifies an acyl-group to the sn-1 position of sn-glycerol 3-phosphate to form 1-acyl-sn-glycerol 3-phosphate (lysophosphatidic acid or LPA). Third, the enzyme 1-acyl-sn-glycerol-3-phosphate acyltransferase converts LPA into phosphatidic acid (PA or 1,2-diacyl-sn-glycerol 3-phosphate) by esterifying an acyl-group to the sn-2 position of the glycerol backbone. PA is then transferred to the inner mitochondrial membrane to continue cardiolipin synthesis. Fourth, magnesium-dependent phosphatidate cytidylyltransferase catalyzes the conversion of PA into CDP-diacylglycerol. Fifth, CDP-diacylglycerol--glycerol-3-phosphate 3-phosphatidyltransferase synthesizes phosphatidylglycerophosphate (PGP). Sixth, phosphatidylglycerophosphatase and protein-tyrosine phosphatase dephosphorylates PGP to form phosphatidylglycerol (PG). Last, cardiolipin synthase catalyzes the synthesis of cardiolipin by transferring a phosphatidyl group from a second CDP-diacylglycerol to PG. It requires a divalent metal cation cofactor.

References
PMID 15057822, PMID 22673903, PMID 15489334, PMID 15632090